A KEGG organism pathway
Organism: Burkholderia mallei SAVP1 (Prokaryotes > Bacteria > Betaproteobacteria > Burkholderia)
Derived from the reference map by orthology, which does not show that the pathway is active here.

Reactions:
  Formaldehyde => Formate. Formaldehyde + NAD+ + H2O <=> Formate + NADH + H+ (R00604, EC 1.2.1.46). Catalysed by glutathione-independent formaldehyde dehydrogenase: fdhA (BMASAVP1_0712).
  Chloroacetaldehyde => Chloroacetic acid. Chloroacetaldehyde + NAD+ + H2O <=> Chloroacetic acid + NADH + H+ (R05286, EC 1.2.1.3). Catalysed by aldehyde dehydrogenase (NAD+): BMASAVP1_A2278, aldA (BMASAVP1_A1793).
  Chloroacetic acid => Glycolate. Chloroacetic acid + H2O <=> Glycolate + Hydrochloric acid (R05287, EC 3.8.1.2). Catalysed by 2-haloacid dehalogenase: dehII-1 (BMASAVP1_1404), dehII-2 (BMASAVP1_A2091), BMASAVP1_0669.
  trans-3-Chloro-2-propene-1-ol => trans-3-Chloroallyl aldehyde. trans-3-Chloro-2-propene-1-ol + NAD+ <=> trans-3-Chloroallyl aldehyde + NADH + H+ (R05233, EC 1.1.1.1). Catalysed by S-(hydroxymethyl)glutathione dehydrogenase / alcohol dehydrogenase: BMASAVP1_A0622; alcohol dehydrogenase, propanol-preferring: BMASAVP1_1300, BMASAVP1_1333.
  trans-3-Chloroallyl aldehyde => trans-3-Chloroacrylic acid. trans-3-Chloroallyl aldehyde + H2O <=> trans-3-Chloroacrylic acid + 2 H+ (R05237, EC 1.2.1.3). Catalysed by aldehyde dehydrogenase (NAD+): BMASAVP1_A2278, aldA.
  cis-3-Chloro-2-propene-1-ol => cis-3-Chloroallyl aldehyde. cis-3-Chloro-2-propene-1-ol + NAD+ <=> cis-3-Chloroallyl aldehyde + NADH + H+ (R05234, EC 1.1.1.1). Catalysed by S-(hydroxymethyl)glutathione dehydrogenase / alcohol dehydrogenase: BMASAVP1_A0622; alcohol dehydrogenase, propanol-preferring: BMASAVP1_1300, BMASAVP1_1333.
  cis-3-Chloroallyl aldehyde => cis-3-Chloroacrylic acid. cis-3-Chloroallyl aldehyde + H2O <=> cis-3-Chloroacrylic acid + 2 H+ (R05238, EC 1.2.1.3). Catalysed by aldehyde dehydrogenase (NAD+): BMASAVP1_A2278, aldA.

This pathway is Chloroalkane and chloroalkene degradation - Burkholderia mallei SAVP1.
KEGG pathway bmv00625
Class: Metabolism > Xenobiotics biodegradation and metabolism
